One subsystem of EMBL GEMs Wolbachia endosymbiont of Onchocerca ochengi wOo, a genome-scale metabolic model of Wolbachia endosymbiont of Onchocerca ochengi wOo: 10 reactions and 8 genes.
The model file names no subsystems; reactions are grouped by the subsystem or pathway that their identifiers have in BiGG, VMH, KEGG or MetaCyc, so a group may be only a fragment of its pathway.

reaction | equation | compartment | EC | gene rule | PMID
Enolase | D-Glycerate 2-phosphate ⇌ H2O + Phosphoenolpyruvate | cytosol | 4.2.1.11 | WP_014868905.1 | -
Pyruvate kinase | ADP + H+ + Phosphoenolpyruvate → ATP + Pyruvate | cytosol | 2.7.1.40 | WP_014868949.1 | -
Fructose-bisphosphate aldolase | D-Fructose 1,6-bisphosphate ⇌ Dihydroxyacetone phosphate + Glyceraldehyde 3-phosphate | cytosol | 4.1.2.13 | WP_014868954.1 | -
Triose-phosphate isomerase | Dihydroxyacetone phosphate ⇌ Glyceraldehyde 3-phosphate | cytosol | 5.3.1.1 | WP_014868721.1 or WP_014868941.1 | -
Glyceraldehyde-3-phosphate dehydrogenase | Glyceraldehyde 3-phosphate + NAD+ + Phosphate ⇌ 3-Phospho-D-glyceroyl phosphate + H+ + NADH | cytosol | 1.2.1.59 | WP_014869001.1 | -
Glyceraldehyde-3-phosphate dehydrogenase (NAD(P)+) (phosphorylating) | 3-Phospho-D-glyceroyl phosphate + H+ + NADPH → Glyceraldehyde 3-phosphate + NADP+ + Phosphate | cytosol | 1.2.1.59 | WP_014869001.1 | -
Phosphoglycerate kinase | 3-Phospho-D-glycerate + ATP ⇌ 3-Phospho-D-glyceroyl phosphate + ADP | cytosol | 2.7.2.3 | WP_014868721.1 | -
Fructose-bisphosphatase | D-Fructose 1,6-bisphosphate + H2O → D-Fructose 6-phosphate + Phosphate | cytosol | 3.1.3.11 | WP_044135436.1 | -
Glucose-6-phosphate isomerase | D-Glucose 6-phosphate ⇌ D-Fructose 6-phosphate | cytosol | 5.3.1.9 | - | -
Phosphoglycerate mutase | D-Glycerate 2-phosphate ⇌ 3-Phospho-D-glycerate | cytosol | 5.4.2.12 | WP_014868901.1 | -

Genes: WP_014868905.1, WP_014868954.1, WP_044135436.1, WP_014869001.1, WP_014868721.1, WP_014868901.1, WP_014868949.1, WP_014868941.1

Subsystem: Glycolysis / Gluconeogenesis